A KEGG organism pathway
Organism: Enterobacter roggenkampii 35734 (Prokaryotes > Bacteria > Enterobacteria > Enterobacter)
Projected from a reference pathway through KEGG orthologs, so not all of it need apply to this organism.

## Reactions
  sn-Glycerol 3-phosphate => 1-Acyl-sn-glycerol 3-phosphate. sn-Glycerol 3-phosphate + Acyl-CoA <=> 1-Acyl-sn-glycerol 3-phosphate + CoA (R00851, EC 2.3.1.15). Catalysed by glycerol-3-phosphate O-acyltransferase: LI67_002425.
  1-Acyl-sn-glycerol 3-phosphate => Phosphatidate. Phosphatidate + CoA <=> 1-Acyl-sn-glycerol 3-phosphate + Acyl-CoA (R02241, EC 2.3.1.51). Catalysed by 1-acyl-sn-glycerol-3-phosphate acyltransferase: LI67_020590.
  Glycerol => sn-Glycerol 3-phosphate. ATP + Glycerol <=> ADP + sn-Glycerol 3-phosphate (R00847, EC 2.7.1.30). Catalysed by glycerol kinase: glpK (LI67_023860).
  Acyl phosphate + sn-Glycerol 3-phosphate => 1-Acyl-sn-glycerol 3-phosphate. Acyl phosphate + sn-Glycerol 3-phosphate <=> 1-Acyl-sn-glycerol 3-phosphate + Orthophosphate (R12241, EC 2.3.1.275). Catalysed by acyl phosphate:glycerol-3-phosphate acyltransferase: LI67_020770.
  1,2-Diacyl-sn-glycerol => Phosphatidate. ATP + 1,2-Diacyl-sn-glycerol <=> ADP + Phosphatidate (R02240, EC 2.7.1.107). Catalysed by diacylglycerol kinase (ATP): LI67_002430.
  Digalactosyl-diacylglycerol => 1,2-Diacyl-3-beta-D-galactosyl-sn-glycerol. Digalactosyl-diacylglycerol + H2O <=> 1,2-Diacyl-3-beta-D-galactosyl-sn-glycerol + D-Galactose (R04470, EC 3.2.1.22). Catalysed by alpha-galactosidase: LI67_024135.
  Glycerol <=> Glycerone. Glycerol + NAD+ <=> Glycerone + NADH + H+ (R01034, EC 1.1.1.6). Catalysed by glycerol dehydrogenase: gldA (LI67_023780).
  D-Glyceraldehyde <=> D-Glycerate. D-Glyceraldehyde + NAD+ + H2O <=> D-Glycerate + NADH + H+ (R01752, EC 1.2.1.3). Catalysed by aldehyde dehydrogenase (NAD+): LI67_003815.
  D-Glycerate => 2-Phospho-D-glycerate. D-Glycerate + ATP <=> 2-Phospho-D-glycerate + ADP (R08572, EC 2.7.1.165). Catalysed by glycerate 2-kinase: LI67_019135.
  Acyl-[acyl-carrier protein] => Acyl phosphate. Acyl-[acyl-carrier protein] + Orthophosphate <=> Acyl phosphate + Acyl-carrier protein (R12240, EC 2.3.1.274). Catalysed by phosphate acyltransferase: LI67_009620.

## Compounds on the reference map, across all species
UDP-glucose; Acyl-CoA; sn-Glycerol 3-phosphate; D-Glucose 1-phosphate; Glycerone phosphate; Glycerol; Fatty acid; Acyl-[acyl-carrier protein]; Glycerone; 3-Phospho-D-glycerate; D-Glycerate; Phosphatidate; Triacylglycerol; D-Glyceraldehyde; 2-Phospho-D-glycerate; 1,2-Diacyl-sn-glycerol; 1-Acyl-sn-glycerol 3-phosphate; 3-Hydroxypropanal; 1-Acylglycerol; Acyl phosphate; Propane-1,3-diol; 1,2-Diacyl-3-beta-D-galactosyl-sn-glycerol; 3-D-Glucosyl-1,2-diacylglycerol; 2-Acyl-3-O-(beta-D-galactosyl)-sn-glycerol; 1,2-Diacyl-3-[3-(alpha-D-N-acetylneuraminyl)-beta-D-galactosyl]-sn-glycerol; 3-beta-D-Galactosyl-sn-glycerol; Digalactosyl-diacylglycerol; Acyl1-monogalactosyl-diacylglycerol; Diglucosyldiacylglycerol; Glycerophosphoglycoglycerolipid; Lipoteichoic acid; 1,2-Diacyl-3-alpha-D-glucosyl-sn-glycerol; alpha-Kojibiosyldiacylglycerol; UDP-6-sulfoquinovose; Sulfoquinovosyldiacylglycerol; Glycerophosphoglycoglycerolipid; Lipoteichoic acid; 1,2-Diacyl-3-O-[beta-D-galactosyl-(1->6)-beta-D-galactosyl]-sn-glycerol

The pathway described above: Glycerolipid metabolism - Enterobacter roggenkampii 35734
KEGG pathway ecls00561
Class: Metabolism > Lipid metabolism

## Related pathways
  Glycolysis / Gluconeogenesis; Fatty acid degradation; Glycerophospholipid metabolism
